Exchange and demand reactions in Parasutterella excrementihominis YIT 11859
Subsystem of 762966.3 (emmamglass/ProbioticsAndWomensHealth), a genome-scale metabolic model of Parasutterella excrementihominis YIT 11859. It holds 49 reactions.

Boundary reactions, extracellular, both ways: Mn2+; L-Asparagine; Nitrite; L-Phenylalanine; Adenosine; L-Histidine; BIOT; Sulfate; Citrulline; L-Cysteine; Co2+; K+; Trithionate; Riboflavin; L-Tyrosine; Ca2+; Deoxycytidine; L-Leucine; Na+; Nicotinamide; D-Fructose; L-Proline; L-Methionine; Fe2+; Folate; Cl-; L-Tryptophan; Pyridoxol; L-Valine; Nitrate; L-Glutamate; Thiamin; Mg; Phosphate; PAN; H+; H2O; Ubiquinol-8; L-Alanine; L-Arginine; L-Aspartate; L-Glutamine; Glycine; L-Isoleucine; L-Lysine; L-Serine; L-Threonine; D-Glucose.

Boundary reactions, cytosol, leaves the system: Biomass.